Pyrimidine metabolism in Lactiplantibacillus plantarum
Subsystem of Lactobacillus plantarum strain RI-146 (Tjmoutinho/Lactobacillus), a genome-scale metabolic model of Lactiplantibacillus plantarum. It holds 42 reactions and 41 genes.
The model file names no subsystems; reactions are grouped by the subsystem or pathway that their identifiers have in BiGG, VMH, KEGG or MetaCyc, so a group may be only a fragment of its pathway.

1. ATP:CMP phosphotransferase (rxn00364_c), EC 2.7.4.14, 2.7.4.25
   ATP + CMP + H+ <-> ADP + CDP  (cytosol)
   Genes: 1590_._378_._peg_._2799

2. 2'-Deoxycytidine diphosphate:oxidized-thioredoxin 2'-oxidoreductase (rxn06076_c), EC 1.17.4.1
   CDP + trdrd -> H2O + dCDP + trdox  (cytosol)
   Genes: (1590_._378_._peg_._1167 or 1590_._378_._peg_._3020) and 1590_._378_._peg_._1168 and 1590_._378_._peg_._974

3. ATP:dCDP phosphotransferase (rxn01673_c), EC 2.7.4.6
   ATP + dCDP <-> ADP + dCTP  (cytosol)
   Genes: 1590_._378_._peg_._1364

4. ATP:dCMP phosphotransferase (rxn01219_c), EC 2.7.4.14, 2.7.4.25
   ATP + H+ + dCMP <-> ADP + dCDP  (cytosol)
   Genes: 1590_._378_._peg_._2799

5. NADPH:oxidized-thioredoxin oxidoreductase (rxn05289_c), EC 1.6.4.5, 1.8.1.9
   NADPH + H+ + trdox <-> NADP + trdrd  (cytosol)
   Genes: 1590_._378_._peg_._1033 or 1590_._378_._peg_._1232

6. 2'-Deoxyuridine 5'-triphosphate:oxydized-thioredoxin 2'-oxidoreductase (rxn05235_c), EC 1.17.4.2
   CTP + trdrd -> H2O + dCTP + trdox  (cytosol)
   Genes: 1590_._378_._peg_._3103 or 1590_._378_._peg_._851

7. 2'-Deoxyuridine 5'-triphosphate:oxydized-thioredoxin 2'-oxidoreductase (rxn05236_c), EC 1.17.4.2
   UTP + trdrd -> H2O + dUTP + trdox  (cytosol)
   Genes: 1590_._378_._peg_._3103 or 1590_._378_._peg_._851

8. ATP:dUDP phosphotransferase (rxn01678_c), EC 2.7.4.6
   ATP + dUDP <-> ADP + dUTP  (cytosol)
   Genes: 1590_._378_._peg_._1364

9. dUTP nucleotidohydrolase (rxn01519_c), EC 3.6.1.19, 3.6.1.23
   H2O + dUTP -> PPi + 2 H+ + dUMP  (cytosol)
   Genes: 1590_._378_._peg_._1780 or 1590_._378_._peg_._2042

10. ATP:deoxyuridine 5'-phosphotransferase (rxn01518_c), EC 2.7.1.21
   ATP + Deoxyuridine <-> ADP + H+ + dUMP  (cytosol)
   Genes: 1590_._378_._peg_._2928

11. ATP:dUMP phosphotransferase (rxn01517_c), EC 2.7.4.4, 2.7.4.9
   ATP + H+ + dUMP <-> ADP + dUDP  (cytosol)
   Genes: 1590_._378_._peg_._644

12. 5,10-Methylenetetrahydrofolate:dUMP C-methyltransferase (rxn01520_c), EC 2.1.1.45
   5-10-Methylenetetrahydrofolate + dUMP -> dTMP + Dihydrofolate  (cytosol)
   Genes: 1590_._378_._peg_._2788

13. ATP:thymidine 5'-phosphotransferase (rxn01143_c), EC 2.7.1.21
   ATP + Thymidine <-> ADP + H+ + dTMP  (cytosol)
   Genes: 1590_._378_._peg_._2928

14. ATP:dTMP phosphotransferase (rxn01513_c), EC 2.7.4.12, 2.7.4.13, 2.7.4.9
   ATP + H+ + dTMP <-> ADP + dTDP  (cytosol)
   Genes: 1590_._378_._peg_._1181

15. ATP:dTDP phosphotransferase (rxn01512_c), EC 2.7.4.6
   ATP + dTDP <-> ADP + TTP  (cytosol)
   Genes: 1590_._378_._peg_._1364

16. 2'-Deoxyuridine 5'-diphosphate:oxidized-thioredoxin 2'-oxidoreductase (rxn06075_c), EC 1.17.4.1
   UDP + trdrd -> H2O + dUDP + trdox  (cytosol)
   Genes: (1590_._378_._peg_._1167 or 1590_._378_._peg_._3020) and 1590_._378_._peg_._1168 and 1590_._378_._peg_._974

17. ATP:CDP phosphotransferase (rxn00409_c), EC 2.7.4.6
   ATP + CDP <-> ADP + CTP  (cytosol)
   Genes: 1590_._378_._peg_._1364

18. UTP:ammonia ligase(ADP-forming) (rxn00410_c), EC 6.3.4.2
   ATP + NH3 + UTP <-> ADP + Phosphate + CTP + 2 H+  (cytosol)
   Genes: 1590_._378_._peg_._1738 or 1590_._378_._peg_._2155

19. dCMP aminohydrolase (rxn01217_c), EC 3.5.4.12
   H2O + H+ + dCMP -> NH3 + dUMP  (cytosol)
   Genes: 1590_._378_._peg_._3091

20. Orotidine-5'-phosphate:diphosphate phospho-alpha-D-ribosyl-transferase (rxn01362_c), EC 2.4.2.10
   PRPP + Orotate -> PPi + H+ + Orotidylic acid  (cytosol)
   Genes: 1590_._378_._peg_._956 or 1590_._378_._peg_._935

21. orotidine-5'-phosphate carboxy-lyase (UMP-forming) (rxn00710_c), EC 4.1.1.23
   H+ + Orotidylic acid -> CO2 + UMP  (cytosol)
   Genes: 1590_._378_._peg_._955

22. GTP:uridine 5'-phosphotransferase (rxn00713_c), EC 2.7.1.48
   GTP + Uridine <-> GDP + H+ + UMP  (cytosol)
   Genes: 1590_._378_._peg_._596

23. ATP:UMP phosphotransferase (rxn00119_c), EC 2.7.4.14, 2.7.4.22, 2.7.4.4
   ATP + H+ + UMP <-> ADP + UDP  (cytosol)
   Genes: 1590_._378_._peg_._368 or 1590_._378_._peg_._644

24. ATP:uridine 5'-phosphotransferase (rxn00709_c), EC 2.7.1.48
   ATP + Uridine <-> ADP + H+ + UMP  (cytosol)
   Genes: 1590_._378_._peg_._596

25. ITP:uridine 5'-phosphotransferase (rxn00715_c), EC 2.7.1.48
   ITP + Uridine <-> H+ + IDP + UMP  (cytosol)
   Genes: 1590_._378_._peg_._596

26. ITP:cytidine 5'-phosphotransferase (rxn00707_c), EC 2.7.1.48
   ITP + Cytidine <-> CMP + H+ + IDP  (cytosol)
   Genes: 1590_._378_._peg_._2799

27. (S)-Dihydroorotate amidohydrolase (rxn01465_c), EC 3.5.2.3
   H2O + S-Dihydroorotate <-> H+ + N-Carbamoyl-L-aspartate  (cytosol)
   Genes: 1590_._378_._peg_._951

28. GTP:cytidine 5'-phosphotransferase (rxn00369_c), EC 2.7.1.-, 2.7.1.48
   GTP + Cytidine <-> GDP + CMP + H+  (cytosol)
   Genes: 1590_._378_._peg_._596

29. 2',3'-Cyclic CMP 3'-nucleotidohydrolase (rxn02762_c), EC 3.1.4.16
   H2O + 2',3'-Cyclic CMP -> H+ + 3'-CMP  (cytosol)
   Genes: 1590_._378_._peg_._2048

30. 5,6-Dihydrouracil:NAD+ oxidoreductase (rxn00719_c), EC 1.3.1.1
   NAD + Hydrouracil <-> NADH + H+ + Uracil  (cytosol)
   Genes: 1590_._378_._peg_._3324

31. uracil hydro-lyase (adding D-ribose 5-phosphate;pseudouridine-5'-phosphate-forming) (rxn00776_c), EC 3.2.-.-, 4.2.1.70
   Uracil + ribose-5-phosphate -> H2O + Pseudouridine 5'-phosphate  (cytosol)
   Genes: 1590_._378_._peg_._2403 and 1590_._378_._peg_._2804 and 1590_._378_._peg_._795

32. UMP:diphosphate phospho-alpha-D-ribosyltransferase (rxn00711_c), EC 2.4.2.9
   Uracil + PRPP -> PPi + H+ + UMP  (cytosol)
   Genes: (1590_._378_._peg_._796 or 1590_._378_._peg_._949) and 1590_._378_._peg_._2933

33. 2',3'-Cyclic UMP 3'-nucleotidohydrolase (rxn02522_c), EC 3.1.4.16
   H2O + 2',3'-Cyclic UMP -> H+ + 3'-UMP  (cytosol)
   Genes: 1590_._378_._peg_._2048

34. hydrogen-carbonate:L-glutamine amido-ligase (ADP-forming, carbamate-phosphorylating) (rxn00414_c), EC 6.3.5.5
   H2O + 2 ATP + L-Glutamine + H2CO3 -> 2 ADP + Phosphate + L-Glutamate + 2 H+ + Carbamoylphosphate  (cytosol)
   Genes: (1590_._378_._peg_._1716 or 1590_._378_._peg_._797 or 1590_._378_._peg_._952) and (1590_._378_._peg_._1717 or 1590_._378_._peg_._798 or 1590_._378_._peg_._953)

35. Carbamoyl-phosphate:L-aspartate carbamoyltransferase (rxn01018_c), EC 2.1.3.2
   L-Aspartate + Carbamoylphosphate -> Phosphate + H+ + N-Carbamoyl-L-aspartate  (cytosol)
   Genes: 1590_._378_._peg_._950

36. ATP:cytidine 5'-phosphotransferase (rxn00365_c), EC 2.7.1.-, 2.7.1.213, 2.7.1.48
   ATP + Cytidine <-> ADP + CMP + H+  (cytosol)
   Genes: 1590_._378_._peg_._596

37. Deoxycytidine aminohydrolase (rxn01800_c), EC 3.5.4.14, 3.5.4.5
   H2O + H+ + Deoxycytidine -> NH3 + Deoxyuridine  (cytosol)
   Genes: 1590_._378_._peg_._632

38. Cytidine aminohydrolase (rxn01368_c), EC 3.5.4.5
   H2O + H+ + Cytidine -> NH3 + Uridine  (cytosol)
   Genes: 1590_._378_._peg_._632

39. 5,6-Dihydrothymine:NAD+ oxidoreductase (rxn01027_c), EC 1.3.1.1
   NAD + Dihydrothymine <-> NADH + H+ + Thymine  (cytosol)
   Genes: 1590_._378_._peg_._3324

40. ATP:UDP phosphotransferase (rxn00117_c), EC 2.7.4.6
   ATP + UDP <-> ADP + UTP  (cytosol)
   Genes: 1590_._378_._peg_._1364

41. UTP:L-glutamine amido-ligase (ADP-forming) (rxn00412_c), EC 6.3.4.2
   H2O + ATP + L-Glutamine + UTP -> ADP + Phosphate + L-Glutamate + CTP + 2 H+  (cytosol)
   Genes: 1590_._378_._peg_._1738 or 1590_._378_._peg_._2155

42. UTP:cytidine 5'-phosphotransferase (rxn00368_c), EC 2.7.1.48
   UTP + Cytidine <-> UDP + CMP + H+  (cytosol)
   Genes: 1590_._378_._peg_._596

Genes: 1590_._378_._peg_._2799, 1590_._378_._peg_._1364, 1590_._378_._peg_._3103, 1590_._378_._peg_._851, 1590_._378_._peg_._955, 1590_._378_._peg_._3091, 1590_._378_._peg_._956, 1590_._378_._peg_._935, 1590_._378_._peg_._951, 1590_._378_._peg_._596, 1590_._378_._peg_._2048, 1590_._378_._peg_._2928, 1590_._378_._peg_._3324, 1590_._378_._peg_._2403, 1590_._378_._peg_._2804, 1590_._378_._peg_._795, 1590_._378_._peg_._796, 1590_._378_._peg_._949, 1590_._378_._peg_._2933, 1590_._378_._peg_._1738, 1590_._378_._peg_._2155, 1590_._378_._peg_._950, 1590_._378_._peg_._1716, 1590_._378_._peg_._797, 1590_._378_._peg_._952, 1590_._378_._peg_._1717, 1590_._378_._peg_._798, 1590_._378_._peg_._953, 1590_._378_._peg_._644, 1590_._378_._peg_._632, 1590_._378_._peg_._1167, 1590_._378_._peg_._3020, 1590_._378_._peg_._1168, 1590_._378_._peg_._974, 1590_._378_._peg_._368, 1590_._378_._peg_._1780, 1590_._378_._peg_._2042, 1590_._378_._peg_._1181, 1590_._378_._peg_._1033, 1590_._378_._peg_._1232, 1590_._378_._peg_._2788